One subsystem of Clostridium_sp_M62 (aitorres2/Analysis-of-Metabolic-Interactions-in-a-Synthetic-Consortium-Including-Butyrogenic-Gut-Microbes), a genome-scale metabolic model of an organism or community that the file does not name: 11 reactions and 8 genes.

reaction | equation | compartment | EC | gene rule | PMID
(S)-3-Hydroxybutanoyl-CoA hydro-lyase | (S)-3-Hydroxybutyryl-CoA <-> H2O + Crotonyl-CoA | cytosol | 4.2.1.150 | contig_34_82254_81502 | -
(3R)-3-Hydroxybutanoyl-CoA hydro-lyase | (R)-3-Hydroxybutanoyl-CoA <-> H2O + Crotonyl-CoA | cytosol | 4.2.1.150 | contig_34_82254_81502 | -
rxn03874 | H2O + H+ + Crotonyl-CoA <-> 3-Hydroxybutanoyl-CoA | cytosol | 4.2.1.150 | contig_34_82254_81502 | -
Butyryl-CoA dehydrogenase (Etf complex) | 2 NADH + Crotonyl-CoA + 2 Oxidizedferredoxin -> 2 NAD + Butyryl-CoA + 2 Reducedferredoxin | cytosol | 1.3.1.109 | contig_34_78333_77320 and contig_34_79148_78369 and contig_34_80452_79301 | -
Butanoyl-CoA:acetate CoA-transferase | Acetate + Butyryl-CoA <-> Acetyl-CoA + Butyrate | cytosol | 2.8.3.8 | contig_16_206425_207723 or contig_34_84010_85347 | -
acetyl-CoA:phosphate acetyltransferase | Phosphate + Acetyl-CoA <-> CoA + Acetylphosphate | cytosol | 2.3.1.8 | contig_4_169826_168834 | -
ATP:acetate phosphotransferase | ATP + Acetate <-> ADP + Acetylphosphate | cytosol | 2.7.2.1 | contig_4_168663_167476 | -
Acetoacetyl-CoA:acetate CoA-transferase | Acetate + Acetoacetyl-CoA <-> Acetyl-CoA + Acetoacetate | cytosol | 2.8.3.1, 2.8.3.8 | contig_16_206425_207723 or contig_34_84010_85347 | -
3-hydroxy-5-oxohexanoyl-CoA:acetate CoA-transferase | H+ + Acetyl-CoA + 3-Hydroxy-5-oxohexanoate <-> Acetate + 3-Hydroxy-5-oxohexanoyl-CoA | cytosol | 2.8.3.1, 2.8.3.8 | contig_16_206425_207723 or contig_34_84010_85347 | -
Acyl-CoA:acetate CoA-transferase | Acetate + Acyl-CoA -> H+ + Acetyl-CoA + Alkanate | cytosol | 2.8.3.1, 2.8.3.8 | contig_16_206425_207723 or contig_34_84010_85347 | -
Acetyl-CoA:hexanoate-CoA transferase | Acetyl-CoA + Hexanoate <-> Acetate + Hexanoyl-CoA | cytosol | 2.8.3.1, 2.8.3.8 | contig_16_206425_207723 or contig_34_84010_85347 | -

Subsystem: gallate degradation III (anaerobic)